Glutathione metabolism in Methanosarcina barkeri (strain Fusaro / DSM 804)
Subsystem of Path2Models BMID000000141200, a genome-scale metabolic model of Methanosarcina barkeri (strain Fusaro / DSM 804). It holds 6 reactions and 6 genes.
The model assigns no subsystems; reactions are grouped by the KEGG pathway of their KEGG reaction, so a group may be only a fragment of its pathway. Arrows are two-way because the pipeline did not curate directions.

reaction | equation | compartment | EC | gene rule | PMID
L-ornithine carboxy-lyase (putrescine-forming) | H(+) + L-ornithinium(1+) <=> putrescine + CO(2) | intracellular | 4.1.1.17 | Mbar_A2177 | -
Isocitrate:NADP+ oxidoreductase (decarboxylating) | CO(2) + 2-oxoglutarate + NADPH <=> NADP(+) + isocitrate(3-) | intracellular | 1.1.1.42 | Mbar_A0623 | -
glutathione:NADP+ oxidoreductase | H(+) + glutathione disulfide(2-) + NADPH <=> NADP(+) + 2 glutathione | intracellular | 1.6.4.2, 1.8.1.7 | Mbar_A0570 | -
R04951 | H2O + R-S-Cysteinylglycine <=> S-alkyl-L-cysteine + glycine | intracellular | 3.4.11.1, 3.4.11.2, 3.4.11.23, 3.4.13.- | Mbar_A2053 or Mbar_A3039 | -
L-cysteinylglycine dipeptidase | H2O + L-cysteinylglycine <=> glycine + L-cysteine zwitterion | intracellular | 3.4.11.1, 3.4.11.2, 3.4.11.23, 3.4.13.-, 3.4.13.18, 3.4.13.3 | Mbar_A2053 or Mbar_A3039 | -
5-oxo-L-proline amidohydrolase (ATP-hydrolysing) | 2 H2O + ATP + 5-oxo-L-prolinate <=> H(+) + ADP + L-glutamate + phosphate | intracellular | 3.5.2.9 | Mbar_A3345 | -